MAG9 (Sahak212/metabolic_models): thiazole component of thiamine diphosphate biosynthesis I
Organism: an organism or community that the file does not name
3 reactions and 3 genes.

reaction | equation | compartment | EC | gene rule | PMID
rxn03909_c0: 1-Deoxy-D-xylulose-5-phosphate pyruvate-lyase (carboxylating) | H+ + Pyruvate + Glyceraldehyde3-phosphate -> CO2 + 1-deoxy-D-xylulose5-phosphate | cytosol | 2.2.1.7, 4.1.3.37 | contig_201_pilon_pilon_954838_952988 | -
rxn25837_c0: RXN-9787 | L-Cysteine + a [ThiI sulfur-carrier protein]-L-cysteine -> L-Alanine + a ThiI persulfide | cytosol | 2.8.1.7 | contig_201_pilon_pilon_1020631_1019498 or contig_422_pilon_pilon_208544_209689 | -
rxn25838_c0: RXN-9788 | 2 Reducedferredoxin + a ThiI persulfide + Adenylated-ThiS-Proteins -> AMP + 2 Oxidizedferredoxin + a [ThiI sulfur-carrier protein]-L-cysteine + C-terminal Gly-NH-CH(2)-C(O)SH residue | cytosol | 2.8.1.7 | contig_201_pilon_pilon_1020631_1019498 or contig_422_pilon_pilon_208544_209689 | -